# De Novo Triacylglycerol Biosynthesis TG(22:2(13Z,16Z)/20:4(8Z,11Z,14Z,17Z)/22:5(7Z,10Z,13Z,16Z,19Z)) (PW175394)

Organism: Rattus norvegicus
Category: Metabolic
Propagated by homology from PW026065

## Description
A triglyceride (TG, triacylglycerol, TAG, or triacylglyceride) is an ester derived from glycerol and three fatty acids. Triglycerides are the main constituents of body fat in humans and other animals, as well as vegetable fat. They are also present in the blood to enable the bidirectional transference of adipose fat and blood glucose from the liver, and are a major component of human skin oils. (Wikipedia) De novo biosynthesis of triglycerides is also known as the phosphatidic acid pathway, and it is mainly associated with the liver and adipose tissue. All membrane-localized enzymes are coloured dark green in the image. First, dihydroxyacetone phosphate (or glycerone phosphate) from glycolysis is used by the cytosolic enzyme glycerol-3-phosphate dehydrogenase [NAD(+)] to synthesize sn-glycerol 3-phosphate. Second, the mitochondrial outer membrane enzyme glycerol-3-phosphate acyltransferase esterifies an acyl-group to the sn-1 position of sn-glycerol 3-phosphate to form 1-acyl-sn-glycerol 3-phosphate (lysophosphatidic acid or LPA). The next three steps are localized to the endoplasmic reticulum membrane. The enzyme 1-acyl-sn-glycerol-3-phosphate acyltransferase converts LPA into phosphatidic acid (1,2-diacyl-sn-glycerol 3-phosphate) by esterifying an acyl-group to the sn-2 position of the glycerol backbone. Next, magnesium-dependent phosphatidate phosphatase catalyzes the conversion of phosphatidic acid into diacylglycerol. Last, the enzyme diacylglycerol O-acyltransferase synthesizes triacylglycerol from diacylglycerol and a fatty acyl-CoA.

## Reactions among these elements
1. Dihydroxyacetone phosphate + NADH => Glycerol 3-phosphate + NAD; catalyst: Glycerol-3-phosphate dehydrogenase [NAD(+)], cytoplasmic
2. Docosadienoyl-CoA + Glycerol 3-phosphate => Coenzyme A + LysoPA(22:2(13Z,16Z)/0:0); catalyst: Glycerol-3-phosphate acyltransferase (Gpat2)
3. LysoPA(22:2(13Z,16Z)/0:0) + Eicosatetraenoyl-CoA => Coenzyme A + PA(22:2(13Z,16Z)/20:4(8Z,11Z,14Z,17Z)); catalyst: 1-Acyl-sn-glycerol-3-phosphate acyltransferase
4. PA(22:2(13Z,16Z)/20:4(8Z,11Z,14Z,17Z)) + Water => DG(22:2(13Z,16Z)/20:4(8Z,11Z,14Z,17Z)/0:0) + Phosphate; catalyst: Phosphatidate phosphatase
5. DG(22:2(13Z,16Z)/20:4(8Z,11Z,14Z,17Z)/0:0) + Clupanodonoyl-CoA => TG(22:2(13Z,16Z)/20:4(8Z,11Z,14Z,17Z)/22:5(7Z,10Z,13Z,16Z,19Z)) + Coenzyme A; catalyst: Diacylglycerol O-acyltransferase

## Proteins
Glycerol-3-phosphate dehydrogenase [NAD(+)], cytoplasmic (Gpd1, Q5I0F4)

## Metabolites
Clupanodonoyl-CoA; Coenzyme A; DG(22:2(13Z,16Z)/20:4(8Z,11Z,14Z,17Z)/0:0); Dihydroxyacetone phosphate; Docosadienoyl-CoA; Eicosatetraenoyl-CoA; Glycerol 3-phosphate; Hydrogen Ion; LysoPA(22:2(13Z,16Z)/0:0); NAD; NADH; PA(22:2(13Z,16Z)/20:4(8Z,11Z,14Z,17Z)); Phosphate; TG(22:2(13Z,16Z)/20:4(8Z,11Z,14Z,17Z)/22:5(7Z,10Z,13Z,16Z,19Z)); Water